Pantothenate and CoA biosynthesis in Megasphaera sp. ASD88 & An286 & AJH120 (metagenomic species pangenome msp_0700)
Subsystem of Gut microbiome atlas model msp_0700, a genome-scale metabolic model of Megasphaera sp. ASD88 & An286 & AJH120 (metagenomic species pangenome msp_0700). It holds 13 reactions.
The model file names no subsystems; reactions are grouped by the subsystem or pathway that their identifiers have in BiGG, VMH, KEGG or MetaCyc, so a group may be only a fragment of its pathway.

1. 2-Acetolactate pyruvate-lyase (carboxylating), EC 2.2.1.6, 4.1.3.18
   2 Pyruvate + H+ → CO2 + ALCTT  (cytosol)

2. 2,3-Dihydroxy-3-methylbutanoate:NADP+ oxidoreductase (isomerizing), EC 1.1.1.86
   NADPH + H+ + ALCTT → NADP + 2,3-Dihydroxy-isovalerate  (cytosol)

3. 2,3-Dihydroxy-3-methylbutanoate hydro-lyase, EC 4.2.1.9
   2,3-Dihydroxy-isovalerate → H2O + 3-Methyl-2-oxobutanoate  (cytosol)

4. 5,10-Methylenetetrahydrofolate:3-methyl-2-oxobutanoate, EC 2.1.2.11
   H2O + 3-Methyl-2-oxobutanoate + 5-10-Methylenetetrahydrofolate ⇌ Tetrahydrofolate + 2-Dehydropantoate  (cytosol)

5. (R)-Pantoate:NADP+ 2-oxidoreductase, EC 1.1.1.169
   NADPH + H+ + 2-Dehydropantoate → NADP + Pantoate  (cytosol)

6. ATP:pantothenate 4'-phosphotransferase, EC 2.7.1.33, 2.7.1.34
   ATP + Pantetheine → ADP + Phosphopantetheine  (cytosol)

7. ATP:pantetheine-4'-phosphate adenylyltransferase, EC 2.7.7.3
   ATP + Phosphopantetheine ⇌ PPi + Dephospho-CoA  (cytosol)

8. ATP:dephospho-CoA 3'-phosphotransferase, EC 2.7.1.24
   ATP + Dephospho-CoA → ADP + CoA  (cytosol)

9. Dephospho-CoA nucleotidohydrolase, EC 3.6.1.9
   H2O + Dephospho-CoA → AMP + Phosphopantetheine  (cytosol)

10. ATP:pantothenate 4'-phosphotransferase, EC 2.7.1.33
   ATP + N-Pantothenoylcysteine ⇌ ADP + (R)-4'-Phosphopantothenoyl-L-cysteine  (cytosol)

11. N-[(R)-4'-Phosphopantothenoyl]-L-cysteine carboxy-lyase, EC 4.1.1.36
   H+ + (R)-4'-Phosphopantothenoyl-L-cysteine → CO2 + Phosphopantetheine  (cytosol)

12. ATP:pantothenate 4'-phosphotransferase, EC 2.7.1.33
   ATP + PAN → ADP + 4-phosphopantothenate  (cytosol)

13. phosphopantothenate-cysteine ligase, EC 6.3.2.5
   CTP + L-Cysteine + 4-phosphopantothenate → PPi + CMP + (R)-4'-Phosphopantothenoyl-L-cysteine  (cytosol)